1,2-propanediol biosynthesis from lactate (engineered) in an organism or community that the file does not name
Subsystem of BL7 (wtscott31/megasphaera-mjr8396c-gem), a genome-scale metabolic model of an organism or community that the file does not name. It holds 5 reactions and 8 genes.

- Propionate + Lactoyl-CoA <=> H+ + L-Lactate + Propionyl-CoA in the cytosol. lactoyl-CoA:propanoate CoA-transferase (EC 2.8.3.1), encoded by (APHX01000004_1_60 or APHX01000022_1_62 or APHX01000039_1_10 or APHX01000053_1_12 or APHX01000126_1_5) and APHX01000039_1_11.
- Acetyl-CoA + Propionate <=> Acetate + Propionyl-CoA in the cytosol. Acetyl-CoA:propanoate CoA-transferase (EC 2.8.3.1), encoded by (APHX01000004_1_60 or APHX01000022_1_62 or APHX01000039_1_10 or APHX01000053_1_12 or APHX01000126_1_5) and APHX01000039_1_11.
- Acetate + Lactoyl-CoA <=> H+ + L-Lactate + Acetyl-CoA in the cytosol. rxn03798 (EC 2.8.3.1), encoded by (APHX01000004_1_60 or APHX01000022_1_62 or APHX01000039_1_10 or APHX01000053_1_12 or APHX01000126_1_5) and APHX01000039_1_11.
- NADP + 1,2-Propanediol <=> H+ + NADPH + Lactaldehyde in the cytosol. Propane-1,2-diol:NAD+ 1-oxidoreductase (EC 1.1.1.21), encoded by APHX01000015_1_26 or APHX01000057_1_6.
- NADP + (2S)-propane-1,2-diol <=> H+ + NADPH + L-Lactaldehyde in the cytosol. Propane-1,2-diol:NAD+ 1-oxidoreductase (EC 1.1.1.21), encoded by APHX01000015_1_26 or APHX01000057_1_6.

Genes: APHX01000004_1_60, APHX01000022_1_62, APHX01000039_1_10, APHX01000053_1_12, APHX01000126_1_5, APHX01000039_1_11, APHX01000015_1_26, APHX01000057_1_6